Cardiolipin Biosynthesis CL(a-13:0/a-13:0/14:0/17:0) (SMP0348258)

Organism: Homo sapiens
Category: Metabolite Pathway / Metabolic

Description
Cardiolipin (CL) is an important component of the inner mitochondrial membrane where it constitutes about 20% of the total lipid composition. It is essential for the optimal function of numerous enzymes that are involved in mitochondrial energy metabolism (Wikipedia). Cardiolipin biosynthesis occurs mainly in the mitochondria, but there also exists an alternative synthesis route for CDP-diacylglycerol that takes place in the endoplasmic reticulum. This second route may supplement this pathway. All membrane-localized enzymes are coloured dark green in the image. First, dihydroxyacetone phosphate (or glycerone phosphate) from glycolysis is used by the cytosolic enzyme glycerol-3-phosphate dehydrogenase [NAD(+)] to synthesize sn-glycerol 3-phosphate. Second, the mitochondrial outer membrane enzyme glycerol-3-phosphate acyltransferase esterifies an acyl-group to the sn-1 position of sn-glycerol 3-phosphate to form 1-acyl-sn-glycerol 3-phosphate (lysophosphatidic acid or LPA). Third, the enzyme 1-acyl-sn-glycerol-3-phosphate acyltransferase converts LPA into phosphatidic acid (PA or 1,2-diacyl-sn-glycerol 3-phosphate) by esterifying an acyl-group to the sn-2 position of the glycerol backbone. PA is then transferred to the inner mitochondrial membrane to continue cardiolipin synthesis. Fourth, magnesium-dependent phosphatidate cytidylyltransferase catalyzes the conversion of PA into CDP-diacylglycerol. Fifth, CDP-diacylglycerol--glycerol-3-phosphate 3-phosphatidyltransferase synthesizes phosphatidylglycerophosphate (PGP). Sixth, phosphatidylglycerophosphatase and protein-tyrosine phosphatase dephosphorylates PGP to form phosphatidylglycerol (PG). Last, cardiolipin synthase catalyzes the synthesis of cardiolipin by transferring a phosphatidyl group from a second CDP-diacylglycerol to PG. It requires a divalent metal cation cofactor.

Reactions among these elements
1. Dihydroxyacetone phosphate + NADH => Glycerol 3-phosphate + NAD; catalysed by Glycerol-3-phosphate dehydrogenase [NAD(+)], cytoplasmic (GPD1)
2. Anteisotridecanoyl-CoA + Glycerol 3-phosphate => Coenzyme A + LysoPA(a-13:0/0:0); catalysed by Glycerol-3-phosphate acyltransferase (GPAM)
3. LysoPA(a-13:0/0:0) + Anteisotridecanoyl-CoA => PA(a-13:0/a-13:0) + Coenzyme A; catalysed by 1-Acyl-sn-glycerol-3-phosphate acyltransferase epsilon (AGPAT5)
4. Cytidine triphosphate + PA(a-13:0/a-13:0) => Pyrophosphate + CDP-DG(a-13:0/a-13:0); catalysed by Phosphatidate cytidylyltransferase 2 (CDS2)
5. CDP-DG(a-13:0/a-13:0) + Glycerol 3-phosphate => PGP(a-13:0/a-13:0) + Cytidine monophosphate; catalysed by CDP-diacylglycerol--glycerol-3-phosphate 3-phosphatidyltransferase, mitochondrial (PGS1)

Proteins
Glycerol-3-phosphate dehydrogenase [NAD(+)], cytoplasmic (GPD1, P21695); 1-Acyl-sn-glycerol-3-phosphate acyltransferase epsilon (AGPAT5, Q9NUQ2); Phosphatidate cytidylyltransferase 2 (CDS2, O95674); CDP-diacylglycerol--glycerol-3-phosphate 3-phosphatidyltransferase, mitochondrial (PGS1, Q32NB8); Phosphatidylglycerophosphatase and protein-tyrosine phosphatase 1 (PTPMT1, Q8WUK0); Cardiolipin synthase (CRLS1, Q9UJA2); Glycerol-3-phosphate acyltransferase

Genes in the diagram
GPAM

Metabolites
Anteisotridecanoyl-CoA; CDP-DG(a-13:0/a-13:0); Coenzyme A; Cytidine monophosphate; Cytidine triphosphate; Dihydroxyacetone phosphate; Glycerol 3-phosphate; Hydrogen Ion; LysoPA(a-13:0/0:0); NAD; NADH; PA(a-13:0/a-13:0); PG(16:0/16:0); PGP(a-13:0/a-13:0); Phosphate; Pyrophosphate; Water

References
PMID 16678169, PMID 21173190, PMID 22409430, PMID 16460752, PMID 24549054, PMID 7772607, PMID 14702039, PMID 17974005